Organism: Bacteroides caccae ATCC 43185
Category: Metabolite Pathway / Metabolic
Propagated by homology from SMP0002105

Description
Ethylene glycol, or 1,2-ethanediol, is used to produce substances such as plastics, solvents, surfactants, explosives and cosmetics. Many of these are discarded into waste treatment and landfills. Both aerobic and anaerobic microorganisms can degrade ethylene glycol. While ethylene glycol cannot be used as a carbon source by wild-type E.coli, it can be utilized by isolated mutant strains. These strains contain two regulatory mutations: a mutation that increases propanediol oxidoreductase levels which functions to metabolize propanediol, and increased activity of Glycolaldehyde dehydrogenase to produce glycolate from glycolaldehyde.

Pathway: Ethylene Glycol Degradation (SMP0356693)